Cardiolipin Biosynthesis CL(i-15:0/18:2(9Z,11Z)/a-21:0/22:0) (SMP0703154)

Organism: Rattus norvegicus
Category: Metabolite Pathway / Metabolic
Propagated by homology from SMP0242425

Summary
Cardiolipin (CL) is an important component of the inner mitochondrial membrane where it constitutes about 20% of the total lipid composition. It is essential for the optimal function of numerous enzymes that are involved in mitochondrial energy metabolism (Wikipedia). Cardiolipin biosynthesis occurs mainly in the mitochondria, but there also exists an alternative synthesis route for CDP-diacylglycerol that takes place in the endoplasmic reticulum. This second route may supplement this pathway. All membrane-localized enzymes are coloured dark green in the image. First, dihydroxyacetone phosphate (or glycerone phosphate) from glycolysis is used by the cytosolic enzyme glycerol-3-phosphate dehydrogenase [NAD(+)] to synthesize sn-glycerol 3-phosphate. Second, the mitochondrial outer membrane enzyme glycerol-3-phosphate acyltransferase esterifies an acyl-group to the sn-1 position of sn-glycerol 3-phosphate to form 1-acyl-sn-glycerol 3-phosphate (lysophosphatidic acid or LPA). Third, the enzyme 1-acyl-sn-glycerol-3-phosphate acyltransferase converts LPA into phosphatidic acid (PA or 1,2-diacyl-sn-glycerol 3-phosphate) by esterifying an acyl-group to the sn-2 position of the glycerol backbone. PA is then transferred to the inner mitochondrial membrane to continue cardiolipin synthesis. Fourth, magnesium-dependent phosphatidate cytidylyltransferase catalyzes the conversion of PA into CDP-diacylglycerol. Fifth, CDP-diacylglycerol--glycerol-3-phosphate 3-phosphatidyltransferase synthesizes phosphatidylglycerophosphate (PGP). Sixth, phosphatidylglycerophosphatase and protein-tyrosine phosphatase dephosphorylates PGP to form phosphatidylglycerol (PG). Last, cardiolipin synthase catalyzes the synthesis of cardiolipin by transferring a phosphatidyl group from a second CDP-diacylglycerol to PG. It requires a divalent metal cation cofactor.

References
PMID 15057822, PMID 22673903, PMID 15489334, PMID 15632090